One subsystem of AGORA2 Helicobacter pylori GAM252Bi, a genome-scale metabolic model of Helicobacter pylori GAM252Bi, version 2.01: 3 reactions and 8 genes.
Reactions are grouped by the subsystem they have in other AGORA2 strains.

1. 2-dehydro-3-deoxy-6-phosphogalactonate aldolase, EC 4.1.2.21
   2-Dehydro-3-deoxy-D-galactonate 6-phosphate ⇌ Glyceraldehyde 3-phosphate + Pyruvate  (cytoplasm)
   Genes: HMPREF1413_RS08245 or HMPREF1413_RS03065 or WP_025448399.1 or WP_001950111.1

2. UTP-Glucose-1-Phosphate Uridylyltransferase, EC 2.7.7.9
   D-Glucose 1-phosphate + H+ + UTP ⇌ Diphosphate + UDPglucose  (cytoplasm)
   Genes: HMPREF1413_RS03195 or WP_000591518.1

3. UDPglucose 4-Epimerase, EC 5.1.3.2
   UDPglucose ⇌ UDP-D-galactose(2-)  (cytoplasm)
   Genes: HMPREF1413_RS08915 or WP_001186054.1

Subsystem: Galactose metabolism